One subsystem of 43770.575 (emmamglass/PATHGENN), a genome-scale metabolic model of Corynebacterium striatum: 9 reactions and 12 genes.
The model file names no subsystems; reactions are grouped by the subsystem or pathway that their identifiers have in BiGG, VMH, KEGG or MetaCyc, so a group may be only a fragment of its pathway.
Gene identifiers with a prefix, such as lagg:B0E33_10030, appear to be sequence matches in KEGG and can belong to other species.

reaction | equation | compartment | EC | gene rule | PMID
Indole Acetamide Hydrolase | Indole-3-acetamide + H2O → Indoleacetate + NH3 | cytosol | 3.5.1.4 | lagg:B0E33_10030 or vei:Veis_0353 or mvq:MYVA_1393 or cstr:CBE89_02000 | -
Indole-3-acetaldehyde:NAD+ oxidoreductase | Indoleacetaldehyde + H2O + NAD ⇌ NADH + 2 H+ + Indoleacetate | cytosol | 1.2.1.3 | bme:BMEII0141 | -
3-Hydroxy-L-kynurenine hydrolase | 3-Hydroxy-L-kynurenine + H2O → L-Alanine + H+ + 3-Hydroxyanthranilate | cytosol | 3.7.1.3 | sxi:SXIM_28820 | -
Hydorogen-peroxide:hydrogen-peroxide oxidoreductase | 2 3-Hydroxyanthranilate + 4 O2 → 2 O2- + Cinnavalininate + 2 H2O2 + 2 H+ | cytosol | 1.11.1.21, 1.11.1.6 | hda:BB347_06100 or cstr:CBE89_12820 or rsa:RSal33209_0845 | -
L-Kynurenine hydrolase | L-Kynurenine + H2O → L-Alanine + H+ + Anthranilate | cytosol | 3.7.1.3 | sxi:SXIM_28820 | -
Formylkynurenine hydrolase | N-Formylkynurenine + H2O → Formylanthranilate + L-Alanine + H+ | cytosol | 3.7.1.3 | sxi:SXIM_28820 | -
5-Hydroxyindoleacetaldehyde:NAD+ oxidoreductase | 5-Hydroxyindoleacetaldehyde + H2O + NAD ⇌ 5-Hydroxyindoleacetate + NADH + 2 H+ | cytosol | 1.2.1.3 | bme:BMEII0141 | -
2-Oxoadipate Dehydrogenase Complex | NAD + CoA + 2-Oxoadipate ⇌ NADH + CO2 + Glutaryl-CoA | cytosol | 1.2.4.2, 1.8.1.4, 2.3.1.61 | cgl:NCgl1084 | -
Indolepyruvate Decarboxylase | Indolepyruvate + H+ ⇌ CO2 + Indoleacetaldehyde | cytosol | 4.1.1.43, 4.1.1.74 | ngv:CDO52_11105 or bob:GN304_01255 | -

Subsystem: Tryptophan metabolism